One subsystem of SRR9222231.asm1 (Gibbons-Lab/2021_microbiome_course_data), a genome-scale metabolic model of an organism or community that the file does not name: 4 reactions and 2 genes.
The model file names no subsystems; reactions are grouped by the subsystem or pathway that their identifiers have in BiGG, VMH, KEGG or MetaCyc, so a group may be only a fragment of its pathway.

reaction | equation | compartment | EC | gene rule | PMID
Selenate adenylyltransferase | ATP + H+ + Selenate -> Adenylylselenate + Diphosphate | cytosol | 2.7.7.4 | - | -
Adenylyl-selenate kinase | Adenylylselenate + ATP -> 3'-Phosphoadenylylselenate + ADP + H+ | cytosol | 2.7.1.25 | - | -
O3-Acetyl-L-serine acetate-lyase (adding hydrogen sulfide), cytosol | O-Acetyl-L-serine + Selenide -> Acetate + Selenocysteine | cytosol | 2.5.1.47 | k79_97_8 | -
Selenocysteine lyase (nadph) | NADPH + Selenocysteine -> L-Alanine + NADP+ + Selenide | cytosol | - | k79_59_30 | -

Genes: k79_97_8, k79_59_30

Subsystem: Selenoamino acid metabolism